MAG9 (Sahak212/metabolic_models): factor 430 biosynthesis
Organism: an organism or community that the file does not name
3 reactions and 1 gene.

1. S-Adenosyl-L-methionine:uroporphyrin-III C-methyltransferase (rxn02287_c0), EC 2.1.1.107
   2 S-Adenosyl-L-methionine + UroporphyrinogenIII ⇌ H+ + 2 S-Adenosyl-homocysteine + Precorrin 2  (cytosol)
   Genes: scaffold_413_pilon_pilon_17976_16471

2. S-adenosyl-L-methionine:uroporphyrinogen-III C-methyltransferase (rxn05005_c0), EC 2.1.1.107
   S-Adenosyl-L-methionine + UroporphyrinogenIII ⇌ H+ + S-Adenosyl-homocysteine + Precorrin 1  (cytosol)
   Genes: scaffold_413_pilon_pilon_17976_16471

3. S-adenosyl-L-methionine:precorrin-1 C-methyltransferase (rxn05006_c0), EC 2.1.1.107
   S-Adenosyl-L-methionine + Precorrin 1 ⇌ S-Adenosyl-homocysteine + Precorrin 2  (cytosol)
   Genes: scaffold_413_pilon_pilon_17976_16471